stellatic acid biosynthesis in an organism or community that the file does not name
Subsystem of LPlantarum (Anna-cell/mimeco), a genome-scale metabolic model of an organism or community that the file does not name. It holds 3 reactions and 1 gene.

1. Dimethylallyl-diphosphate:isopentenyl-diphosphate, EC 2.5.1.1
   Isopentenyldiphosphate + DMAPP <-> PPi + H+ + Geranyldiphosphate  (cytosol)
   Genes: WP_003644314.1
   KEGG R01658; MetaNetX MNXR97512

2. Geranyl-diphosphate:isopentenyl-diphosphate geranyltrans-transferase, EC 2.5.1.10
   Isopentenyldiphosphate + Geranyldiphosphate -> PPi + H+ + Farnesyldiphosphate  (cytosol)
   Genes: WP_003644314.1
   KEGG R02003; MetaNetX MNXR99634

3. trans,trans-Farnesyl-diphosphate:isopentenyl-diphosphate farnesyltranstransferase, EC 2.5.1.29
   Isopentenyldiphosphate + Farnesyldiphosphate -> PPi + H+ + Geranylgeranyl diphosphate  (cytosol)
   Genes: WP_003644314.1
   KEGG R02061; MetaNetX MNXR99650